Cardiolipin Biosynthesis CL(10:0/i-22:0/23:0/23:0) (SMP0182391, PW184083)

Organism: Homo sapiens
Category: Metabolite Pathway / Metabolic

Summary:
Cardiolipin (CL) is an important component of the inner mitochondrial membrane where it constitutes about 20% of the total lipid composition. It is essential for the optimal function of numerous enzymes that are involved in mitochondrial energy metabolism (Wikipedia). Cardiolipin biosynthesis occurs mainly in the mitochondria, but there also exists an alternative synthesis route for CDP-diacylglycerol that takes place in the endoplasmic reticulum. This second route may supplement this pathway. All membrane-localized enzymes are coloured dark green in the image. First, dihydroxyacetone phosphate (or glycerone phosphate) from glycolysis is used by the cytosolic enzyme glycerol-3-phosphate dehydrogenase [NAD(+)] to synthesize sn-glycerol 3-phosphate. Second, the mitochondrial outer membrane enzyme glycerol-3-phosphate acyltransferase esterifies an acyl-group to the sn-1 position of sn-glycerol 3-phosphate to form 1-acyl-sn-glycerol 3-phosphate (lysophosphatidic acid or LPA). Third, the enzyme 1-acyl-sn-glycerol-3-phosphate acyltransferase converts LPA into phosphatidic acid (PA or 1,2-diacyl-sn-glycerol 3-phosphate) by esterifying an acyl-group to the sn-2 position of the glycerol backbone. PA is then transferred to the inner mitochondrial membrane to continue cardiolipin synthesis. Fourth, magnesium-dependent phosphatidate cytidylyltransferase catalyzes the conversion of PA into CDP-diacylglycerol. Fifth, CDP-diacylglycerol--glycerol-3-phosphate 3-phosphatidyltransferase synthesizes phosphatidylglycerophosphate (PGP). Sixth, phosphatidylglycerophosphatase and protein-tyrosine phosphatase dephosphorylates PGP to form phosphatidylglycerol (PG). Last, cardiolipin synthase catalyzes the synthesis of cardiolipin by transferring a phosphatidyl group from a second CDP-diacylglycerol to PG. It requires a divalent metal cation cofactor.

References:
PMID 16678169, PMID 21173190, PMID 22409430, PMID 18238778, PMID 16460752, PMID 24549054, PMID 7772607, PMID 14702039, PMID 17974005